One subsystem of 1946503.0 (lanl/friendlyNets), a genome-scale metabolic model of Faecalibacterium sp. UBA1360: 3 reactions and 2 genes.
The model file names no subsystems; reactions are grouped by the subsystem or pathway that their identifiers have in BiGG, VMH, KEGG or MetaCyc, so a group may be only a fragment of its pathway.

1. adenosine 3',5'-bisphosphate,sulfite:oxidized-thioredoxin oxidoreductase (3'-phosphoadenosine-5'-phosphosulfate -forming), EC 1.8.4.8
   3-phosphoadenylylsulfate + trdrd → Adenosine 3-5-bisphosphate + H+ + Sulfite + trdox  (cytosol)
   Genes: WP_097776904.1 or WP_097771457.1

2. hydrogen-sulfide:flavocytochrome c oxidoreductase, EC 1.8.2.3
   2 Cytochrome c3+ + H2S → S + H+ + 2 Cytochrome c2+  (cytosol)

3. rxn40040_c0
   5 H2O + 8 Cytochrome c3+ + H2S2O3 → 2 Sulfate + 11 H+ + 8 Cytochrome c2+  (cytosol)

Subsystem: Sulfur metabolism